Path2Models BMID000000140649: Taurine and hypotaurine metabolism
Organism: Desulfohalobium retbaense (strain DSM 5692)
4 reactions and 12 genes.
The model assigns no subsystems; reactions are grouped by the KEGG pathway of their KEGG reaction, so a group may be only a fragment of its pathway. Arrows are two-way because the pipeline did not curate directions.

1. L-Alanine:NAD+ oxidoreductase (deaminating) (MNXR621_i), EC 1.4.1.1
   H2O + L-alanine zwitterion + NAD(+) <=> H(+) + NADH(2-) + NH4(+) + pyruvate  (intracellular)
   Genes: Dret_1485 or MetaCyc_GHRJ_1511_MONOMER

2. L-glutamate:NAD+ oxidoreductase (deaminating) (MNXR32818_i), EC 1.4.1.2, 1.4.1.3, 1.4.1.4
   H2O + NAD(+) + L-glutamate <=> H(+) + NADH(2-) + NH4(+) + 2-oxoglutarate  (intracellular)
   Genes: Dret_0171 or Dret_0079 or Dret_0232 or Dret_0313 or Dret_1376 or Dret_2027

3. acetyl-CoA:phosphate acetyltransferase (MNXR4502_i), EC 2.3.1.8
   CoA + acetyl phosphate(2-) <=> acetyl-CoA(4-) + phosphate  (intracellular)
   Genes: Dret_1035 or MetaCyc_GHRJ_1055_MONOMER

4. ATP:acetate phosphotransferase (MNXR390_i), EC 2.7.2.1, 2.7.2.15
   acetyl phosphate(2-) + ADP <=> acetate + ATP  (intracellular)
   Genes: Dret_1034 or MetaCyc_GHRJ_1054_MONOMER